One subsystem of AGORA2 Staphylococcus aureus subsp aureus 21345, a genome-scale metabolic model of Staphylococcus aureus subsp aureus 21345, version 2.01: 10 reactions and 9 genes.

- 5-amino-1-(5-phospho-D-ribosyl)imidazole-4-carboxylate + H+ → 5-amino-1-(5-phospho-D-ribosyl)imidazole + CO2 in the cytosol. 5aizc decarboxylase (EC 4.1.1.21), encoded by (SA21345_RS13530 and SA21345_RS13535) or SA21345_RS13535 or SA21345_RS13530.
- Adenosine + H2O → Adenine + D-ribose in the cytosol. adenosine hydrolase (EC 3.2.2.8), encoded by SA21345_RS14495.
- 2-deoxyadenosine + phosphate ⇌ 2-Deoxy-D-ribose 1-phosphate + Adenine in the cytosol. Purine-Nucleoside Phosphorylase (Deoxyadenosine) (EC 2.4.2.1), encoded by SA21345_RS14015 or SA21345_RS11250.
- Deoxyguanosine + phosphate ⇌ 2-Deoxy-D-ribose 1-phosphate + Guanine in the cytosol. Purine-Nucleoside Phosphorylase (Deoxyguanosine) (EC 2.4.2.1, 2.4.2.4), encoded by SA21345_RS14015 or SA21345_RS11250.
- Deoxyinosine + phosphate ⇌ 2-Deoxy-D-ribose 1-phosphate + Hypoxanthine in the cytosol. Purine-Nucleoside Phosphorylase (Deoxyinosine) (EC 2.4.2.1, 2.4.2.4), encoded by SA21345_RS11250 or SA21345_RS14015.
- Inosine + phosphate ⇌ Hypoxanthine + alpha-D-Ribose 1-phosphate in the cytosol. Purine-Nucleoside Phosphorylase (Inosine) (EC 2.4.2.1, 2.4.2.15), encoded by SA21345_RS11250 or SA21345_RS14015.
- Guanosine + phosphate ⇌ Guanine + alpha-D-Ribose 1-phosphate in the cytosol. Purine-Nucleoside Phosphorylase (Guanosine) (EC 2.4.2.1, 2.4.2.15), encoded by SA21345_RS11250 or SA21345_RS14015.
- H2O + IMP → Inosine + phosphate in the cytosol. 5-Nucleotidase (IMP) (EC 3.1.3.5, 3.1.3.99), encoded by SA21345_RS06050.
- 5-Phospho-alpha-D-ribose 1-diphosphate + Xanthine → Diphosphate + Xanthosine 5-phosphate in the cytosol. xanthine phosphoribosyltransferase (EC 2.4.2.22, 2.4.2.8), encoded by 904774.3.381.peg.
- Diphosphate + Xanthosine 5-phosphate ⇌ 5-Phospho-alpha-D-ribose 1-diphosphate + Xanthine in the cytosol. Xanthine phosphoribosyltransferase, reversible (EC 2.4.2.22, 2.4.2.8), encoded by SA21345_RS06270 or SA21345_RS06095.

Genes: SA21345_RS13530, SA21345_RS13535, SA21345_RS14495, SA21345_RS06050, SA21345_RS14015, SA21345_RS11250, 904774.3.381.peg, SA21345_RS06270, SA21345_RS06095

Subsystem: Purine catabolism